Purine metabolism in Porphyromonas endodontalis (metagenomic species pangenome msp_1456c)
Subsystem of Gut microbiome atlas model msp_1456c, a genome-scale metabolic model of Porphyromonas endodontalis (metagenomic species pangenome msp_1456c). It holds 41 reactions.
The model file names no subsystems; reactions are grouped by the subsystem or pathway that their identifiers have in BiGG, VMH, KEGG or MetaCyc, so a group may be only a fragment of its pathway.

1. ATP phosphohydrolase (protein-secreting) (rxn00062), EC 3.6.1.3, 3.6.1.5, 3.6.1.8, 3.6.1.15, 3.6.3.1, 3.6.3.2, 3.6.3.3, 3.6.3.4, 3.6.3.5, 3.6.3.6, 3.6.3.7, 3.6.3.8, 3.6.3.9, 3.6.3.10, 3.6.3.11, 3.6.3.12, 3.6.3.14, 3.6.3.15, 3.6.3.16, 3.6.3.17, 3.6.3.18, 3.6.3.19, 3.6.3.20, 3.6.3.21, 3.6.3.22, 3.6.3.23, 3.6.3.24, 3.6.3.25, 3.6.3.26, 3.6.3.27, 3.6.3.28, 3.6.3.29, 3.6.3.30, 3.6.3.31, 3.6.3.32, 3.6.3.33, 3.6.3.34, 3.6.3.35, 3.6.3.36, 3.6.3.37, 3.6.3.38, 3.6.3.39, 3.6.3.40, 3.6.3.41, 3.6.3.42, 3.6.3.43, 3.6.3.44, 3.6.3.46, 3.6.3.47, 3.6.3.48, 3.6.3.49, 3.6.3.50, 3.6.3.51, 3.6.3.52, 3.6.3.53, 3.6.4.1, 3.6.4.2, 3.6.4.3, 3.6.4.4, 3.6.4.5, 3.6.4.6, 3.6.4.7, 3.6.4.8, 3.6.4.9, 3.6.4.10, 3.6.4.11, 3.6.1.-
   H2O + ATP -> ADP + Phosphate + H+  (cytosol)

2. ATP:AMP phosphotransferase (rxn00097), EC 2.7.4.3
   ATP + AMP <-> 2 ADP  (cytosol)

3. Adenosine 5'-monophosphate phosphohydrolase (rxn00132), EC 3.1.3.5, 3.1.3.5
   H2O + AMP -> Phosphate + H+ + Adenosine  (cytosol)

4. Adenosine:orthophosphate ribosyltransferase (rxn01138), EC 2.4.2.1
   Phosphate + H+ + Adenosine <-> Adenine + Ribose 1-phosphate  (cytosol)

5. AMP:pyrophosphate phosphoribosyltransferase (rxn00139), EC 2.4.2.7, 2.4.2.8
   PRPP + Adenine -> PPi + AMP  (cytosol)

6. Deoxyadenosine:orthophosphate ribosyltransferase (rxn01859), EC 2.4.2.1, 2.4.2.4
   Phosphate + H+ + Deoxyadenosine <-> Adenine + deoxyribose-1-phosphate  (cytosol)

7. Deoxyguanosine:orthophosphate ribosyltransferase (rxn01446), EC 2.4.2.1, 2.4.2.4
   Phosphate + H+ + Deoxyguanosine <-> Guanine + deoxyribose-1-phosphate  (cytosol)

8. GMP:pyrophosphate phosphoribosyltransferase (rxn00915), EC 2.4.2.7, 2.4.2.8, 2.4.2.22
   PRPP + Guanine -> PPi + GMP  (cytosol)

9. ATP:(d)GMP phosphotransferase (rxn00239), EC 2.7.4.8
   ATP + GMP <-> ADP + GDP  (cytosol)

10. Guanosine 5'-monophosphate phosphohydrolase (rxn00913), EC 3.1.3.5, 3.1.3.5
   H2O + GMP -> Phosphate + H+ + Guanosine  (cytosol)

11. guanosine:orthophosphate ribosyltransferase (rxn01548), EC 2.4.2.1, 2.4.2.15
   Phosphate + H+ + Guanosine <-> Guanine + Ribose 1-phosphate  (cytosol)

12. inosine:orthophosphate ribosyltransferase (rxn01358), EC 2.4.2.1, 2.4.2.15
   Phosphate + H+ + Inosine <-> HYXN + Ribose 1-phosphate  (cytosol)

13. IMP:pyrophosphate phosphoribosyltransferase (rxn00836), EC 2.4.2.8
   PRPP + HYXN -> PPi + IMP  (cytosol)

14. Inosine 5'-monophosphate phosphohydrolase (rxn00831), EC 3.1.3.5, 3.1.3.5
   H2O + IMP -> Phosphate + H+ + Inosine  (cytosol)

15. IMP 1,2-hydrolase (decyclizing) (rxn00832), EC 3.5.4.10
   H2O + IMP <-> FAICAR  (cytosol)

16. IMP:NAD+ oxidoreductase (rxn00834), EC 1.1.1.205
   H2O + NAD + IMP <-> NADH + H+ + XMP  (cytosol)

17. Xanthosine-5'-phosphate:ammonia ligase (AMP-forming) (rxn00916), EC 6.3.4.1, 6.3.5.2
   ATP + NH3 + XMP <-> PPi + AMP + H+ + GMP  (cytosol)

18. Xanthosine-5'-phosphate:L-glutamine amido-ligase (AMP-forming) (rxn00917), EC 6.3.5.2
   H2O + ATP + L-Glutamine + XMP -> PPi + AMP + L-Glutamate + H+ + GMP  (cytosol)

19. Xanthosine 5'-phosphate phosphohydrolase (rxn01961), EC 3.1.3.5, 3.1.3.5
   H2O + XMP -> Phosphate + H+ + Xanthosine  (cytosol)

20. Xanthosine:orthophosphate ribosyltransferase (rxn01649), EC 2.4.2.1
   Phosphate + H+ + Xanthosine <-> XAN + Ribose 1-phosphate  (cytosol)

21. XMP:pyrophosphate phosphoribosyltransferase (rxn01544), EC 2.4.2.22, 2.4.2.8
   PRPP + XAN -> PPi + XMP  (cytosol)

22. IMP:L-aspartate ligase (GDP-forming) (rxn00838), EC 6.3.4.4
   GTP + L-Aspartate + IMP <-> Phosphate + GDP + 2 H+ + Adenylosuccinate  (cytosol)

23. N6-(1,2-Dicarboxyethyl)AMP AMP-lyase (rxn00800), EC 4.3.2.2
   Adenylosuccinate <-> AMP + Fumarate  (cytosol)

24. 1-(5'-Phosphoribosyl)-5-amino-4-(N-succinocarboxamide)-imidazole (rxn03136), EC 4.3.2.2
   SAICAR <-> Fumarate + AICAR  (cytosol)

25. 10-Formyltetrahydrofolate:5'-phosphoribosyl-5-amino-4- (rxn03137), EC 2.1.2.3
   10-Formyltetrahydrofolate + AICAR -> Tetrahydrofolate + FAICAR  (cytosol)

26. Deoxyinosine:orthophosphate ribosyltransferase (rxn01985), EC 2.4.2.1, 2.4.2.4
   Phosphate + H+ + Deoxyinosine <-> HYXN + deoxyribose-1-phosphate  (cytosol)

27. ATP:GTP 3'-pyrophosphotransferase (rxn00303), EC 2.7.6.5
   ATP + GTP -> AMP + Guanosine 5'-triphosphate,3'-diphosphate  (cytosol)

28. 5-Phosphoribosylamine:pyrophosphate phosphoribosyltransferase (rxn00790), EC 2.4.2.14
   H2O + L-Glutamine + PRPP -> PPi + L-Glutamate + 5-Phosphoribosylamine  (cytosol)

29. 5-Phospho-D-ribosylamine:glycine ligase (ADP-forming) (rxn02895), EC 6.3.4.13
   ATP + Glycine + 5-Phosphoribosylamine -> ADP + Phosphate + H+ + GAR  (cytosol)

30. 2'-Deoxyguanosine 5'-monophosphate phosphohydrolase (rxn01445), EC 3.1.3.5, 3.1.3.5
   H2O + dGMP -> Phosphate + H+ + Deoxyguanosine  (cytosol)

31. dGTP triphosphohydrolase (rxn01352), EC 3.1.5.1
   H+ + Deoxyguanosine + Triphosphate -> H2O + dGTP  (cytosol)

32. 2',3'-Cyclic AMP 3'-nucleotidohydrolase (rxn02521), EC 3.1.4.16
   H2O + 2',3'-Cyclic AMP -> 3'-AMP  (cytosol)

33. 3'-Adenosine monophosphate phosphohydrolase (rxn01139), EC 3.1.3.6
   H2O + 3'-AMP -> Phosphate + H+ + Adenosine  (cytosol)

34. 5'-Phosphoribosylformylglycinamide:L-glutamine amido-ligase (rxn03084), EC 6.3.5.3
   H2O + ATP + L-Glutamine + N-Formyl-GAR -> ADP + Phosphate + L-Glutamate + H+ + 5'-Phosphoribosylformylglycinamidine  (cytosol)

35. 2-(Formamido)-N1-(5-phosphoribosyl)acetamidine cyclo-ligase (rxn02937), EC 6.3.3.1
   ATP + 5'-Phosphoribosylformylglycinamidine <-> ADP + Phosphate + H+ + AIR  (cytosol)

36. 1-(5-Phosphoribosyl)-5-amino-4-carboxyimidazole:L-aspartate ligase (rxn03147), EC 6.3.2.6
   ATP + L-Aspartate + 5'-Phosphoribosyl-4-carboxy-5-aminoimidazole -> ADP + Phosphate + 2 H+ + SAICAR  (cytosol)

37. 2',3'-Cyclic GMP 3'-nucleotidohydrolase (rxn03483), EC 3.1.4.16
   H2O + 2',3'-Cyclic GMP -> Gp  (cytosol)

38. Guanosine 3'-phosphate phosphohydrolase (rxn01549), EC 3.1.3.6
   H2O + Gp -> Phosphate + H+ + Guanosine  (cytosol)

39. 5-carboxyamino-1-(5-phospho-D-ribosyl)imidazole carboxymutase (rxn05115), EC 5.4.99.18
   5'-Phosphoribosyl-4-carboxy-5-aminoimidazole -> H+ + 5-phosphoribosyl-5-carboxyaminoimidazole  (cytosol)

40. Ribonucleotide reductase: GDP (rxn05233), EC 1.17.4.1
   GDP + trdrd -> H2O + dGDP + trdox  (cytosol)

41. Ribonucleotide reductase: GTP (rxn05234), EC 1.17.4.2
   GTP + trdrd -> H2O + dGTP + trdox  (cytosol)